Fatty acid synthesis in an organism or community that the file does not name
Subsystem of CBE_2026 (Harry-Pollitt/cbe_draft_gem), a genome-scale metabolic model of an organism or community that the file does not name. It holds 9 reactions and 9 genes.
The model file names no subsystems; reactions are grouped by the subsystem or pathway that their identifiers have in BiGG, VMH, KEGG or MetaCyc, so a group may be only a fragment of its pathway.

1. B-ketoacyl synthetase (Iso-C14:0), EC 2.3.1.41
   14 H+ + Isobutyryl-CoA + 5 Malonyl CoA + 10 NADPH => 5 CO2 + 6 CoA + Fatty acid (Iso-C14:0) + 4 H2O + 10 NADP+  (cytosol)
   Genes: (LKBDOH_01218 and LKBDOH_02099 and LKBDOH_02100 and LKBDOH_02405 and LKBDOH_02501 and LKBDOH_03047) or (LKBDOH_02099 and LKBDOH_02100 and LKBDOH_02500 and LKBDOH_02501 and LKBDOH_02541 and LKBDOH_03506)
   MetaNetX MNXR100907

2. B-ketoacyl synthetase (Iso-C17:0), EC 2.3.1.41
   17 H+ + Isovaleryl-CoA + 6 Malonyl CoA + 12 NADPH => 6 CO2 + 7 CoA + Fatty acid (Iso-C17:0) + 5 H2O + 12 NADP+  (cytosol)
   Genes: (LKBDOH_01218 and LKBDOH_02099 and LKBDOH_02100 and LKBDOH_02405 and LKBDOH_02501 and LKBDOH_03047) or (LKBDOH_02099 and LKBDOH_02100 and LKBDOH_02500 and LKBDOH_02501 and LKBDOH_02541 and LKBDOH_03506)
   MetaNetX MNXR100909

3. B-ketoacyl synthetase (Anteiso-C17:0), EC 2.3.1.41
   2-Methylbutanoyl-CoA + 17 H+ + 6 Malonyl CoA + 12 NADPH => 6 CO2 + 7 CoA + Fatty acid (Anteiso-C17:0) + 5 H2O + 12 NADP+  (cytosol)
   Genes: (LKBDOH_02099 and LKBDOH_02100 and LKBDOH_02501 and LKBDOH_02541 and LKBDOH_03506) or (LKBDOH_01218 and LKBDOH_02099 and LKBDOH_02100 and LKBDOH_02405 and LKBDOH_02501 and LKBDOH_03047)
   MetaNetX MNXR100910

4. B-ketoacyl synthetase (octadecanoate), EC 2.3.1.41
   Acetyl-CoA + 23 H+ + 8 Malonyl CoA + 16 NADPH => 8 CO2 + 9 CoA + 7 H2O + 16 NADP+ + Octadecanoate (n-C18:0)  (cytosol)
   Genes: (LKBDOH_01218 and LKBDOH_02099 and LKBDOH_02100 and LKBDOH_02405 and LKBDOH_02501 and LKBDOH_03047) or (LKBDOH_02099 and LKBDOH_02100 and LKBDOH_02500 and LKBDOH_02501 and LKBDOH_02541 and LKBDOH_03506)
   MetaNetX MNXR188301, MNXR100911

5. B-ketoacyl synthetase (n-C18:1)
   Acetyl-CoA + 22 H+ + 8 Malonyl CoA + 15 NADPH => 8 CO2 + 9 CoA + 7 H2O + 15 NADP+ + Octadecenoate (n-C18:1)  (cytosol)
   Genes: (LKBDOH_01218 and LKBDOH_02099 and LKBDOH_02100 and LKBDOH_02405 and LKBDOH_02501 and LKBDOH_03047) or (LKBDOH_02099 and LKBDOH_02100 and LKBDOH_02500 and LKBDOH_02501 and LKBDOH_02541 and LKBDOH_03506)
   MetaNetX MNXR100915

6. B-ketoacyl synthetase (Iso-C15:0), EC 2.3.1.41
   14 H+ + Isovaleryl-CoA + 5 Malonyl CoA + 10 NADPH => 5 CO2 + 6 CoA + Fatty acid (Iso-C15:0) + 4 H2O + 10 NADP+  (cytosol)
   Genes: (LKBDOH_01218 and LKBDOH_02099 and LKBDOH_02100 and LKBDOH_02405 and LKBDOH_02501 and LKBDOH_03047) or (LKBDOH_02099 and LKBDOH_02100 and LKBDOH_02500 and LKBDOH_02501 and LKBDOH_02541 and LKBDOH_03506)
   MetaNetX MNXR100919

7. B-ketoacyl synthetase (Anteiso-C15:0), EC 2.3.1.41
   2-Methylbutanoyl-CoA + 14 H+ + 5 Malonyl CoA + 10 NADPH => 5 CO2 + 6 CoA + Fatty acid (Anteiso-C15:0) + 4 H2O + 10 NADP+  (cytosol)
   Genes: (LKBDOH_01218 and LKBDOH_02099 and LKBDOH_02100 and LKBDOH_02405 and LKBDOH_02501 and LKBDOH_03047) or (LKBDOH_02099 and LKBDOH_02100 and LKBDOH_02500 and LKBDOH_02501 and LKBDOH_02541 and LKBDOH_03506)
   MetaNetX MNXR100920

8. B-ketoacyl synthetase (Iso-C16:0), EC 2.3.1.41
   17 H+ + Isobutyryl-CoA + 6 Malonyl CoA + 12 NADPH => 6 CO2 + 7 CoA + Fatty acid (iso-C16:0) + 5 H2O + 12 NADP+  (cytosol)
   Genes: (LKBDOH_01218 and LKBDOH_02099 and LKBDOH_02100 and LKBDOH_02405 and LKBDOH_02501 and LKBDOH_03047) or (LKBDOH_02099 and LKBDOH_02100 and LKBDOH_02500 and LKBDOH_02501 and LKBDOH_02541 and LKBDOH_03506)
   MetaNetX MNXR100922

9. B-ketoacyl synthetase (n-C16:1)
   Acetyl-CoA + 19 H+ + 7 Malonyl CoA + 13 NADPH => 7 CO2 + 8 CoA + 6 H2O + Hexadecenoate (n-C16:1) + 13 NADP+  (cytosol)
   Genes: (LKBDOH_01218 and LKBDOH_02099 and LKBDOH_02100 and LKBDOH_02405 and LKBDOH_02501 and LKBDOH_03047) or (LKBDOH_02099 and LKBDOH_02100 and LKBDOH_02500 and LKBDOH_02501 and LKBDOH_02541 and LKBDOH_03506)
   MetaNetX MNXR100923

Genes: LKBDOH_01218, LKBDOH_02099, LKBDOH_02100, LKBDOH_02405, LKBDOH_02501, LKBDOH_03047, LKBDOH_02500, LKBDOH_02541, LKBDOH_03506